Glutathione metabolism in Streptococcus pneumoniae TCH8431/19A
Subsystem of 525381.4 (emmamglass/PATHGENN), a genome-scale metabolic model of Streptococcus pneumoniae TCH8431/19A. It holds 6 reactions and 7 genes.
The model file names no subsystems; reactions are grouped by the subsystem or pathway that their identifiers have in BiGG, VMH, KEGG or MetaCyc, so a group may be only a fragment of its pathway.
The model names genes by KEGG entries, such as spnn:T308_06620. These are probably homologs, not this organism's own genes.

1. Cytosol Aminopeptidase, EC 3.4.11.1, 3.4.11.2, 3.4.11.23
   R-S-Cysteinylglycine + H2O <=> Glycine + R-S-Alanine  (cytosol)
   Genes: spnn:T308_06620

2. L-cysteinylglycine dipeptidase, EC 3.4.11.1, 3.4.11.2, 3.4.11.23
   Cys-Gly + H2O <=> Glycine + L-Cysteine  (cytosol)
   Genes: spnn:T308_06620

3. Gamma-Glutamylcysteine Synthetase, EC 6.3.2.2
   ATP + L-Glutamate + L-Cysteine => gamma-Glutamylcysteine + ADP + Phosphate + H+  (cytosol)
   Genes: sgy:Sgly_0924

4. S-adenosylmethioninamine:cadaverine 3-aminopropyltransferase, EC 2.5.1.16
   Cadaverine + S-Adenosylmethioninamine <=> Aminopropylcadaverine + H+ + 5-Methylthioadenosine  (cytosol)
   Genes: spn:SP_0918

5. GLUTATHIONE PEROXIDASE 6, EC 1.11.1.9
   H2O2 + 2 GSH => 2 H2O + Oxidized glutathione  (cytosol)
   Genes: cjt:EG359_03770 or spd:SPD_0286

6. Glutathione Reductase (Nadph), EC 1.6.4.2, 1.8.1.7
   NADPH + H+ + Oxidized glutathione <=> NADP + 2 GSH  (cytosol)
   Genes: sjj:SPJ_0726 or llm:llmg_2331